Peptidoglycan biosynthesis in Leuconostoc mesenteroides subsp. mesenteroides ATCC 8293
Subsystem of Koduru2022 - Leuconostoc mesenteroides subsp. mesenteroides ATCC 8293 (saranicolesousa/Project), a genome-scale metabolic model of Leuconostoc mesenteroides subsp. mesenteroides ATCC 8293. It holds 17 reactions and 16 genes.

reaction | equation | compartment | EC | gene rule | PMID
UDP-N-acetylglucosamine 1-carboxyvinyltransferase | Phosphoenolpyruvate + UDP-N-acetyl-D-glucosamine → Phosphate + UDP-N-acetyl-3-O-(1-carboxyvinyl)-D-glucosamine | cytoplasm | 2.5.1.7 | LEUM_RS02190 | -
D-alanine-D-alanine dipeptidase | D-Alanyl-D-alanine + Water → 2 D-Alanine | cytoplasm | 3.4.17.14 | LEUM_RS01710 or LEUM_RS09815 | -
D-alanyl-D-alanine carboxypeptidase | Water + UDP-N-acetylmuramoyl-L-alanyl-D-glutamyl-meso-2,6-diaminopimeloyl-D-alanyl-D-alanine ⇌ D-Alanine + UDP-N-acetylmuramoyl-L-alanyl-D-gamma-glutamyl-meso-2,6-diaminopimelate-D-alanine | cytoplasm | 3.4.17.8 | LEUM_RS01710 or LEUM_RS09815 | -
undecaprenol kinase | Adenosine triphosphate + Undecaprenol → Adenosine diphosphate + Proton + Undecaprenyl phosphate | cytoplasm | 2.7.1.66 | LEUM_RS00630 or LEUM_RS03095 | -
phospho-N-acetylmuramoyl-pentapeptide-transferase (gamma-glutamate) | UDP-N-acetylmuramoyl-L-alanyl-gamma-D-glutamyl-L-lysyl-D-alanyl-D-alanine + Undecaprenyl phosphate → Undecaprenyl-diphospho-N-acetylmuramoyl-L-alanyl-gamma-D-glutamyl-L-lysyl-D-alanyl-D-alanine + Uridine monophosphate | cytoplasm | 2.7.8.13 | mraY [LEUM_RS07325] | -
undecaprenyldiphospho-muramoylpentapeptide beta-N-acetylglucosaminyltransferase | Undecaprenyl-diphospho-N-acetylmuramoyl-L-alanyl-gamma-D-glutamyl-L-lysyl-D-alanyl-D-alanine + UDP-N-acetyl-D-glucosamine → Proton + Undecaprenyl-diphospho-N-acetylmuramoyl-(N-acetylglucosamine)-L-alanyl-gamma-D-glutamyl-L-lysyl-D-alanyl-D-alanine + Uridine diphosphate | cytoplasm | 2.4.1.227 | murG [LEUM_RS07315] | -
[poly-N-acetyl-D-glucosaminyl-(1->4)-(N-acetyl-D-muramoylpentapeptide)]-diphosphoundecaprenol:[N-acetyl-D-glucosaminyl-(1->4)-N-acetyl-D-muramoylpentapeptide]-diphosphoundecaprenol polysaccharidetransferase | Undecaprenyl-diphospho-N-acetylmuramoyl-(N-acetylglucosamine)-L-alanyl-gamma-D-glutamyl-L-lysyl-D-alanyl-D-alanine → Undecaprenyl diphosphate + GlcNAc-(1->4)-Mur2Ac(oyl-L-Ala-g-D-Glu-L-Lys-D-Ala-D-Ala) | cytoplasm | 2.4.1.129 | LEUM_RS05925 or LEUM_RS03180 | -
serine-type D-Ala-D-Ala carboxypeptidase | Water + GlcNAc-(1->4)-Mur2Ac(oyl-L-Ala-g-D-Glu-L-Lys-D-Ala-D-Ala) → D-Alanine + GlcNAc-(1->4)-Mur2Ac(oyl-L-Ala-g-D-Glu-L-Lys-D-Ala) | cytoplasm | 3.4.16.4 | LEUM_RS01410 or LEUM_RS01710 or LEUM_RS09815 | -
decaprenyl-diphosphatase | Water + Undecaprenyl diphosphate → Proton + Phosphate + Undecaprenyl phosphate | cytoplasm | 3.6.1.27 | LEUM_RS00630 | -
phospho-N-acetylmuramoyl-pentapeptide-transferase (meso-2,6-diaminopimelate) | Undecaprenyl phosphate + UDP-N-acetylmuramoyl-L-alanyl-D-glutamyl-meso-2,6-diaminopimeloyl-D-alanyl-D-alanine → Undecaprenyl-diphospho-N-acetylmuramoyl-L-alanyl-D-glutamyl-meso-2,6-diaminopimeloyl-D-alanyl-D-alanine + Uridine monophosphate | cytoplasm | 2.7.8.13 | mraY [LEUM_RS07325] | -
UDP-N-acetylglucosamine-N-acetylmuramyl-(pentapeptide)pyrophosphoryl-undecaprenol N-acetylglucosamine transferase | UDP-N-acetyl-D-glucosamine + Undecaprenyl-diphospho-N-acetylmuramoyl-L-alanyl-D-glutamyl-meso-2,6-diaminopimeloyl-D-alanyl-D-alanine → Proton + Undecaprenyl-diphospho-N-acetylmuramoyl-(N-acetylglucosamine)-L-ala-D-glu-meso-2,6-diaminopimeloyl-D-ala-D-ala + Uridine diphosphate | cytoplasm | 2.4.1.227 | murG [LEUM_RS07315] | -
UDP-N-acetylmuramoyl-L-alanyl-D-glutamyl-L-lysyl-D-alanyl-D-alanine synthetase (alpha-glutamate) | D-Alanyl-D-alanine + Adenosine triphosphate + UDP-N-acetylmuramoyl-L-alanyl-D-gamma-glutamyl-meso-2,6-diaminopimelate → Adenosine diphosphate + Proton + Phosphate + UDP-N-acetylmuramoyl-L-alanyl-D-glutamyl-meso-2,6-diaminopimeloyl-D-alanyl-D-alanine | cytoplasm | 6.3.2.10 | LEUM_RS02205 | -
UDP-N-acetylmuramoyl-L-alanyl-D-glutamate:L-lysine gamma-ligase (ADP-forming) | Adenosine triphosphate + L-Lysine + UDP-N-acetylmuramoyl-L-alanyl-D-glutamate → Adenosine diphosphate + Proton + Phosphate + UDP-N-acetylmuramoyl-L-alanyl-gamma-D-glutamyl-L-lysine | cytoplasm | 6.3.2.7 | murE [LEUM_RS03580] | -
UDP-N-acetylmuramoyl-L-alanyl-D-glutamyl-L-lysine:alanyl-D-alanine ligase (ADP-forming) | D-Alanyl-D-alanine + Adenosine triphosphate + UDP-N-acetylmuramoyl-L-alanyl-gamma-D-glutamyl-L-lysine → Adenosine diphosphate + Proton + Phosphate + UDP-N-acetylmuramoyl-L-alanyl-gamma-D-glutamyl-L-lysyl-D-alanyl-D-alanine | cytoplasm | 6.3.2.10 | LEUM_RS02205 | -
UDP-N-acetylglucosamine-N-acetylmuramyl-(pentapeptide)pyrophosphoryl-undecaprenol N-acetylglucosamine transferase | UDP-N-acetyl-D-glucosamine + Undecaprenyl-diphospho-N-acetylmuramoyl-L-alanyl-D-glutamyl-meso-2,6-diaminopimeloyl-D-alanyl-D-lactate → Proton + Undecaprenyl-diphospho-N-acetylmuramoyl-(N-acetylglucosamine)-L-alanyl-D-glutamyl-meso-2,6-diaminopimeloyl-D-alanyl-D-lactate + Uridine diphosphate | cytoplasm | 2.4.1.227 | murG [LEUM_RS07315] | -
peptidoglycan glycosyltransferase | Undecaprenyl-diphospho-N-acetylmuramoyl-(N-acetylglucosamine)-L-alanyl-D-glutamyl-meso-2,6-diaminopimeloyl-D-alanyl-D-lactate → peptidoglycan with D-lac as C-terminal residue to form pentadepsipeptide + Undecaprenyl diphosphate | cytoplasm | 2.4.1.129 | (LEUM_RS03180 and LEUM_RS05925 and LEUM_RS07330) or (LEUM_RS03180 and LEUM_RS05925 and LEUM_RS01585) | -
GDP-mannose mannosyl hydrolase | Water + gdpman → Guanosine diphosphate + Proton + D-Mannose | cytoplasm | - | LEUM_RS02760 or LEUM_RS02295 | -